# Metabolic pathways - Paeniglutamicibacter sp. Y32M11 (part 7 of 7)
KEGG pathway paey01100
Organism: Paeniglutamicibacter sp. Y32M11 (Prokaryotes > Bacteria > Actinomycetota > Paeniglutamicibacter)
The steps and any description are KEGG's general ones. This genome's genes are matched to them by orthology.

Further reactions:
- 3,4-Dihydroxyphenylethyleneglycol <=> 3-Methoxy-4-hydroxyphenylethyleneglycol. S-Adenosyl-L-methionine + 3,4-Dihydroxyphenylethyleneglycol <=> S-Adenosyl-L-homocysteine + 3-Methoxy-4-hydroxyphenylethyleneglycol (R04881, EC 2.1.1.6). Catalysed by catechol O-methyltransferase: KUF55_00680.
- 3,4-Dihydroxymandelate <=> 3-Methoxy-4-hydroxymandelate. S-Adenosyl-L-methionine + 3,4-Dihydroxymandelate <=> S-Adenosyl-L-homocysteine + 3-Methoxy-4-hydroxymandelate (R04887, EC 2.1.1.6). Catalysed by catechol O-methyltransferase: KUF55_00680.
- L-Noradrenaline <=> L-Normetanephrine. S-Adenosyl-L-methionine + L-Noradrenaline <=> S-Adenosyl-L-homocysteine + L-Normetanephrine (R02534, EC 2.1.1.6). Catalysed by catechol O-methyltransferase: KUF55_00680.
- Creatine <=> Sarcosine. Creatine + H2O <=> Sarcosine + Urea (R01566, EC 3.5.3.3). Catalysed by creatinase: KUF55_02960.
- Creatinine <=> Creatine. Creatinine + H2O <=> Creatine (R01884, EC 3.5.2.10). Catalysed by creatinine amidohydrolase: KUF55_02950.
- Creatinine <=> N-Methylhydantoin. Creatinine + H2O <=> N-Methylhydantoin + Ammonia (R02922, EC 3.5.4.21). Catalysed by cytosine/creatinine deaminase: KUF55_02965.
- L-Glutamate 5-semialdehyde <=> L-Glutamate. L-Glutamate 5-semialdehyde + NAD+ + H2O <=> L-Glutamate + NADH + H+ (R00245, EC 1.2.1.88). Catalysed by RHH-type transcriptional regulator, proline utilization regulon repressor / proline dehydrogenase / delta 1-pyrroline-5-carboxylate dehydrogenase: KUF55_14830.
- sn-Glycerol 3-phosphate <=> Glycerol. sn-Glycerol 3-phosphate + H2O <=> Glycerol + Orthophosphate (R00841, EC 3.1.3.21). Catalysed by glycerol-1-phosphatase: KUF55_05965.
- sn-Glycerol 3-phosphate <=> Glycerone phosphate. sn-Glycerol 3-phosphate + NAD+ <=> Glycerone phosphate + NADH + H+ (R00842, EC 1.1.1.94). Catalysed by glycerol-3-phosphate dehydrogenase (NAD(P)+): KUF55_10480.
- sn-Glycerol 3-phosphate <=> Glycerone phosphate. sn-Glycerol 3-phosphate + NADP+ <=> Glycerone phosphate + NADPH + H+ (R00844, EC 1.1.1.94). Catalysed by glycerol-3-phosphate dehydrogenase (NAD(P)+): KUF55_10480.
- sn-Glycerol 3-phosphate <=> Glycerol. ATP + Glycerol <=> ADP + sn-Glycerol 3-phosphate (R00847, EC 2.7.1.30). Catalysed by glycerol kinase: glpK (KUF55_08530).
- sn-Glycerol 3-phosphate <=> Glycerone phosphate. sn-Glycerol 3-phosphate + FAD <=> Glycerone phosphate + FADH2 (R00848, EC 1.1.5.3). Catalysed by glycerol-3-phosphate dehydrogenase: KUF55_08520, KUF55_10210.
- Acylglycerone phosphate <=> O-Alkylglycerone phosphate. Acylglycerone phosphate + Long-chain alcohol <=> O-Alkylglycerone phosphate + Long-chain acid anion (R04311, EC 2.5.1.26). Catalysed by alkyldihydroxyacetonephosphate synthase: KUF55_10195.
- 1,2-Diacyl-sn-glycerol <=> 3-D-Glucosyl-1,2-diacylglycerol. UDP-glucose + 1,2-Diacyl-sn-glycerol <=> UDP + 3-D-Glucosyl-1,2-diacylglycerol (R02689, EC 2.4.1.315). Catalysed by processive 1,2-diacylglycerol beta-glucosyltransferase: KUF55_05120.
- 3-D-Glucosyl-1,2-diacylglycerol <=> Diglucosyldiacylglycerol. 3-D-Glucosyl-1,2-diacylglycerol + UDP-glucose <=> Diglucosyldiacylglycerol + UDP (R04377, EC 2.4.1.315). Catalysed by processive 1,2-diacylglycerol beta-glucosyltransferase: KUF55_05120.
- N-Acetyl-D-glucosamine 6-phosphate <=> D-Glucosamine 6-phosphate. N-Acetyl-D-glucosamine 6-phosphate + H2O <=> D-Glucosamine 6-phosphate + Acetate (R02059, EC 3.5.1.25). Catalysed by N-acetylglucosamine-6-phosphate deacetylase: KUF55_11245.
- N-Acetyl-D-glucosamine 6-phosphate <=> N-Acetyl-D-mannosamine 6-phosphate (R02087, EC 5.1.3.9). Catalysed by N-acylglucosamine-6-phosphate 2-epimerase: KUF55_14700.
- CDP-diacylglycerol <=> Phosphatidylglycerophosphate. CDP-diacylglycerol + sn-Glycerol 3-phosphate <=> CMP + Phosphatidylglycerophosphate (R01801, EC 2.7.8.5). Catalysed by CDP-diacylglycerol---glycerol-3-phosphate 3-phosphatidyltransferase: pgsA (KUF55_05590).
- CDP-diacylglycerol + Phosphatidylglycerol <=> Cardiolipin. Phosphatidylglycerol + CDP-diacylglycerol <=> Cardiolipin + CMP (R02030, EC 2.7.8.41). Catalysed by cardiolipin synthase (CMP-forming): KUF55_04670.
- Cardiolipin <=> Phosphatidylglycerol. 2 Phosphatidylglycerol <=> Cardiolipin + Glycerol (R07390, EC 2.7.8.-). Catalysed by cardiolipin synthase A/B: cls (KUF55_07650), cls (KUF55_11385), cls (KUF55_13580).
- D-Glucose 6-phosphate <=> D-Glucose. ATP + D-Glucose <=> ADP + D-Glucose 6-phosphate (R00299, EC 2.7.1.2). Catalysed by glucokinase: KUF55_02630, KUF55_04505, KUF55_14705.
- D-Glucose 6-phosphate <=> D-Fructose 6-phosphate (R00771, EC 5.3.1.9). Catalysed by glucose-6-phosphate isomerase: KUF55_07570.
- D-Glucose 6-phosphate <=> 1D-myo-Inositol 3-phosphate (R07324, EC 5.5.1.4). Catalysed by myo-inositol-1-phosphate synthase: KUF55_18515.
- D-Ornithine <=> D-Arginine. D-Arginine + H2O <=> D-Ornithine + Urea (R02458, EC 3.5.3.10). Catalysed by guanidinobutyrase / D-arginase: speB (KUF55_02875).
- Cys-Gly <=> Glycine + L-Cysteine. Cys-Gly + H2O <=> L-Cysteine + Glycine (R00899, EC 3.4.11.1, 3.4.11.2). Catalysed by leucyl aminopeptidase: KUF55_06755; aminopeptidase N: pepN (KUF55_07740), pepN (KUF55_09640).
- R-S-Cysteinylglycine <=> S-Substituted L-cysteine. R-S-Cysteinylglycine + H2O <=> S-Substituted L-cysteine + Glycine (R04951, EC 3.4.11.1, 3.4.11.2). Catalysed by leucyl aminopeptidase: KUF55_06755; aminopeptidase N: pepN.
- Glutathione disulfide <=> Glutathione. Hydrogen peroxide + 2 Glutathione <=> Glutathione disulfide + 2 H2O (R00274, EC 1.11.1.9). Catalysed by glutathione peroxidase: KUF55_14640.
- Nitroalkane <=> Nitrite. Ethylnitronate + Oxygen + Reduced FMN <=> Acetaldehyde + Nitrite + FMN + H2O (R00025, EC 1.13.12.16). Catalysed by nitronate monooxygenase: KUF55_00425.
- ITP <=> IMP. ITP + H2O <=> IMP + Diphosphate (R00720, EC 3.6.1.66). Catalysed by XTP/dITP diphosphohydrolase: rdgB.
- ITP <=> IDP. ATP + IDP <=> ADP + ITP (R00722, EC 2.7.4.6). Catalysed by nucleoside-diphosphate kinase: ndk.
- Ethanol <=> Acetaldehyde. Ethanol + NADP+ <=> Acetaldehyde + NADPH + H+ (R00746, EC 1.1.1.2). Catalysed by alcohol dehydrogenase (NADP+): KUF55_18390.
- Ethanol <=> Acetaldehyde. Ethanol + NAD+ <=> Acetaldehyde + NADH + H+ (R00754, EC 1.1.1.1). Catalysed by alcohol dehydrogenase, propanol-preferring: KUF55_17085, adhP.
- Mannitol <=> D-Fructose. Mannitol + NAD+ <=> D-Fructose + NADH + H+ (R00868, EC 1.1.1.67). Catalysed by mannitol 2-dehydrogenase: KUF55_00935.
- Dolichyl phosphate D-mannose <=> GDP-mannose + Dolichyl phosphate. GDP-mannose + Dolichyl phosphate <=> GDP + Dolichyl phosphate D-mannose (R01009, EC 2.4.1.83). Catalysed by dolichol-phosphate mannosyltransferase: KUF55_09455.
- D-Ribose <=> D-Ribose 5-phosphate. ATP + D-Ribose <=> ADP + D-Ribose 5-phosphate (R01051, EC 2.7.1.15). Catalysed by ribokinase: KUF55_02415, KUF55_16275.
- Butanal <=> Butanoyl-CoA. Butanal + CoA + NAD+ <=> Butanoyl-CoA + NADH + H+ (R01172, EC 1.2.1.10). Catalysed by acetaldehyde dehydrogenase: KUF55_17735.
- O-Acetyl-L-homoserine <=> L-Homocysteine. O-Acetyl-L-homoserine + Hydrogen sulfide <=> L-Homocysteine + Acetate (R01287, EC 2.5.1.49). Catalysed by O-acetylhomoserine (thiol)-lyase: KUF55_01055, KUF55_03470, KUF55_04560.
- 5-Methylcytosine <=> Thymine. 5-Methylcytosine + H2O <=> Thymine + Ammonia (R01411, EC 3.5.4.1). Catalysed by cytosine/creatinine deaminase: KUF55_02965.
- Cob(I)alamin <=> Cobamide coenzyme. ATP + Cob(I)alamin <=> Triphosphate + Cobamide coenzyme (R01492, EC 2.5.1.17). Catalysed by cob(I)alamin adenosyltransferase: KUF55_18120.
- Deoxycytidine <=> dCMP. dCMP + H2O <=> Deoxycytidine + Orthophosphate (R01664, EC 3.1.3.5). Catalysed by 5'-nucleotidase: KUF55_00955.
- O-Acetyl-L-homoserine <=> L-Homoserine. Acetyl-CoA + L-Homoserine <=> CoA + O-Acetyl-L-homoserine (R01776, EC 2.3.1.31). Catalysed by homoserine O-acetyltransferase/O-succinyltransferase: KUF55_04565.
- O-Acetyl-L-homoserine <=> L-Homocysteine. O-Acetyl-L-homoserine + Thiosulfate + Thioredoxin + H+ <=> L-Homocysteine + Sulfite + Thioredoxin disulfide + Acetate (R02026). Catalysed by cystathionine gamma-synthase: KUF55_02130, KUF55_03475, KUF55_12640; O-acetylhomoserine (thiol)-lyase: KUF55_01055, KUF55_03470, KUF55_04560.
- Imidazole-4-acetaldehyde <=> Imidazole-4-acetate. Imidazole-4-acetaldehyde + NAD+ + H2O <=> Imidazole-4-acetate + NADH + H+ (R04065, EC 1.2.1.3). Catalysed by aldehyde dehydrogenase (NAD+): KUF55_00250, KUF55_16575.
- Nicotinamide-beta-riboside <=> Nicotinamide. Nicotinamide-beta-riboside + Orthophosphate <=> Nicotinamide + alpha-D-Ribose 1-phosphate (R02294, EC 2.4.2.1). Catalysed by purine-nucleoside phosphorylase: KUF55_04150.
- Nicotinamide-beta-riboside <=> Nicotinamide D-ribonucleotide. Nicotinamide D-ribonucleotide + H2O <=> Nicotinamide-beta-riboside + Orthophosphate (R02323, EC 3.1.3.5). Catalysed by 5'-nucleotidase: KUF55_00955.
- Nicotinamide D-ribonucleotide <=> NAD+. NAD+ + H2O <=> AMP + Nicotinamide D-ribonucleotide (R00103, EC 3.6.1.22). Catalysed by NAD+ diphosphatase: nudC.
- Nicotinamide D-ribonucleotide <=> NAD+. ATP + Nicotinamide D-ribonucleotide <=> Diphosphate + NAD+ (R00137, EC 2.7.7.18). Catalysed by nicotinate-nucleotide adenylyltransferase: nadD.
- Nicotinamide D-ribonucleotide <=> Nicotinamide. Nicotinamide D-ribonucleotide + Diphosphate <=> Nicotinamide + 5-Phospho-alpha-D-ribose 1-diphosphate (R01271, EC 2.4.2.12). Catalysed by nicotinamide phosphoribosyltransferase: KUF55_15400.
- Nicotinamide D-ribonucleotide <=> Nicotinate D-ribonucleotide. Nicotinamide D-ribonucleotide + H2O <=> Nicotinate D-ribonucleotide + Ammonia (R02322, EC 3.5.1.42). Catalysed by nicotinamide-nucleotide amidase: KUF55_05595.
- L-Rhamnose <=> L-Rhamnulose (R02437, EC 5.3.1.14). Catalysed by L-rhamnose isomerase / sugar isomerase: rhaI (KUF55_17675).
- L-Rhamnulose <=> L-Rhamnulose 1-phosphate. ATP + L-Rhamnulose <=> ADP + L-Rhamnulose 1-phosphate (R03014, EC 2.7.1.5). Catalysed by rhamnulokinase: KUF55_17660.
- Deoxycytidine <=> Deoxyuridine. Deoxycytidine + H2O <=> Deoxyuridine + Ammonia (R02485, EC 3.5.4.5). Catalysed by cytidine deaminase: KUF55_03705, KUF55_14105.
- Deoxyuridine <=> dUMP. ATP + Deoxyuridine <=> ADP + dUMP (R02099, EC 2.7.1.21). Catalysed by thymidine kinase: KUF55_01010.
- Deoxyuridine <=> dUMP. dUMP + H2O <=> Deoxyuridine + Orthophosphate (R02102, EC 3.1.3.5). Catalysed by 5'-nucleotidase: KUF55_00955.
- Deoxyuridine <=> Uracil. Deoxyuridine + Orthophosphate <=> Uracil + 2-Deoxy-D-ribose 1-phosphate (R02484, EC 2.4.2.4, 2.4.2.1). Catalysed by thymidine phosphorylase: KUF55_03710; purine-nucleoside phosphorylase: KUF55_04150.
- beta-D-Fructose 6-phosphate <=> alpha-D-Glucose 6-phosphate. alpha-D-Glucose 6-phosphate <=> beta-D-Fructose 6-phosphate (R02740, EC 5.3.1.9). Catalysed by glucose-6-phosphate isomerase: KUF55_07570.
- 2-Deoxy-D-ribose 5-phosphate <=> D-Glyceraldehyde 3-phosphate. 2-Deoxy-D-ribose 5-phosphate <=> D-Glyceraldehyde 3-phosphate + Acetaldehyde (R01066, EC 4.1.2.4). Catalysed by deoxyribose-phosphate aldolase: deoC (KUF55_04140).
- 2-Deoxy-D-ribose 5-phosphate <=> Deoxyribose. 2-Deoxy-D-ribose 5-phosphate + ADP <=> Deoxyribose + ATP (R02750, EC 2.7.1.15). Catalysed by ribokinase: KUF55_02415, KUF55_16275.
- 3-Oxoacyl-[acyl-carrier protein] <=> (3R)-3-Hydroxyacyl-[acyl-carrier protein]. (3R)-3-Hydroxyacyl-[acyl-carrier protein] + NADP+ <=> 3-Oxoacyl-[acyl-carrier protein] + NADPH + H+ (R02767, EC 1.1.1.100). Catalysed by 3-oxoacyl-[acyl-carrier protein] reductase: KUF55_09590, KUF55_09745.
- UDP-N-acetylmuramoyl-L-alanine <=> UDP-N-acetylmuramoyl-L-alanyl-D-glutamate. ATP + UDP-N-acetylmuramoyl-L-alanine + D-Glutamate <=> ADP + Orthophosphate + UDP-N-acetylmuramoyl-L-alanyl-D-glutamate (R02783, EC 6.3.2.9). Catalysed by UDP-N-acetylmuramoylalanine--D-glutamate ligase: murD (KUF55_06590).
- UDP-N-acetylmuramoyl-L-alanyl-gamma-D-glutamyl-L-lysine <=> UDPMurNAc(oyl-L-Ala-D-gamma-Glu-L-Lys-D-Ala-D-Ala). ATP + UDP-N-acetylmuramoyl-L-alanyl-gamma-D-glutamyl-L-lysine + D-Alanyl-D-alanine <=> ADP + Orthophosphate + UDPMurNAc(oyl-L-Ala-D-gamma-Glu-L-Lys-D-Ala-D-Ala) (R04573, EC 6.3.2.10). Catalysed by UDP-N-acetylmuramoyl-tripeptide--D-alanyl-D-alanine ligase: KUF55_06580.
- UDPMurNAc(oyl-L-Ala-D-gamma-Glu-L-Lys-D-Ala-D-Ala) <=> MurAc(oyl-L-Ala-D-gamma-Glu-L-Lys-D-Ala-D-Ala)-diphospho-undecaprenol. UDPMurNAc(oyl-L-Ala-D-gamma-Glu-L-Lys-D-Ala-D-Ala) + di-trans,poly-cis-Undecaprenyl phosphate <=> UMP + MurAc(oyl-L-Ala-D-gamma-Glu-L-Lys-D-Ala-D-Ala)-diphospho-undecaprenol (R05629, EC 2.7.8.13). Catalysed by phospho-N-acetylmuramoyl-pentapeptide-transferase: mraY.
- MurAc(oyl-L-Ala-D-gamma-Glu-L-Lys-D-Ala-D-Ala)-diphospho-undecaprenol <=> Undecaprenyl-diphospho-N-acetylmuramoyl-(N-acetylglucosamine)-L-alanyl-gamma-D-glutamyl-L-lysyl-D-alanyl-D-alanine. MurAc(oyl-L-Ala-D-gamma-Glu-L-Lys-D-Ala-D-Ala)-diphospho-undecaprenol + UDP-N-acetyl-alpha-D-glucosamine <=> Undecaprenyl-diphospho-N-acetylmuramoyl-(N-acetylglucosamine)-L-alanyl-gamma-D-glutamyl-L-lysyl-D-alanyl-D-alanine + UDP (R05662, EC 2.4.1.227). Catalysed by UDP-N-acetylglucosamine--N-acetylmuramyl-(pentapeptide) pyrophosphoryl-undecaprenol N-acetylglucosamine transferase: murG.
- XTP <=> Xanthosine 5'-phosphate. XTP + H2O <=> Xanthosine 5'-phosphate + Diphosphate (R02720, EC 3.6.1.66). Catalysed by XTP/dITP diphosphohydrolase: rdgB.
- Pantetheine <=> Pantetheine 4'-phosphate. ATP + Pantetheine <=> ADP + Pantetheine 4'-phosphate (R02971, EC 2.7.1.33). Catalysed by type I pantothenate kinase: coaA.
- UDP-N-acetylmuramoyl-L-alanine <=> UDP-N-acetylmuramate. ATP + UDP-N-acetylmuramate + L-Alanine <=> ADP + Orthophosphate + UDP-N-acetylmuramoyl-L-alanine (R03193, EC 6.3.2.8). Catalysed by UDP-N-acetylmuramate--alanine ligase: murC (KUF55_06605).
- O-Acetyl-L-homoserine <=> L-Cystathionine. O-Acetyl-L-homoserine + L-Cysteine <=> L-Cystathionine + Acetate (R03217, EC 2.5.1.48). Catalysed by cystathionine gamma-synthase: KUF55_02130, KUF55_03475, KUF55_12640.
- 4-Trimethylammoniobutanal <=> 4-Trimethylammoniobutanoate. 4-Trimethylammoniobutanal + NAD+ + H2O <=> 4-Trimethylammoniobutanoate + NADH + H+ (R03283, EC 1.2.1.3). Catalysed by aldehyde dehydrogenase (NAD+): KUF55_00250, KUF55_16575.
- 3-Hydroxyphenylacetate <=> 3,4-Dihydroxyphenylacetate. 3-Hydroxyphenylacetate + Oxygen + NADH + H+ <=> 3,4-Dihydroxyphenylacetate + NAD+ + H2O (R03299, EC 1.14.14.9). Catalysed by anthranilate 3-monooxygenase (FAD) / 4-hydroxyphenylacetate 3-monooxygenase: KUF55_15835.
- 2-Carboxy-2,5-dihydro-5-oxofuran-2-acetate <=> 3-Carboxy-cis,cis-muconate (R03307, EC 5.5.1.2). Catalysed by 3-carboxy-cis,cis-muconate cycloisomerase: KUF55_17260.
- 3-Carboxy-cis,cis-muconate <=> 3,4-Dihydroxybenzoate. 3,4-Dihydroxybenzoate + Oxygen <=> 3-Carboxy-cis,cis-muconate (R01631, EC 1.13.11.3). Catalysed by protocatechuate 3,4-dioxygenase, alpha subunit: pcaG (KUF55_17255); protocatechuate 3,4-dioxygenase, beta subunit: pcaH (KUF55_17250).
- 3-(2,3-Dihydroxyphenyl)propanoate <=> 2-Hydroxy-6-oxonona-2,4-diene-1,9-dioate. 3-(2,3-Dihydroxyphenyl)propanoate + Oxygen <=> 2-Hydroxy-6-oxonona-2,4-diene-1,9-dioate (R04376, EC 1.13.11.16). Catalysed by 2,3-dihydroxyphenylpropionate 1,2-dioxygenase: KUF55_16780.
- 2-Carboxy-2,5-dihydro-5-oxofuran-2-acetate <=> 2-Oxo-2,3-dihydrofuran-5-acetate. 2-Carboxy-2,5-dihydro-5-oxofuran-2-acetate <=> 2-Oxo-2,3-dihydrofuran-5-acetate + CO2 (R03470, EC 4.1.1.44). Catalysed by 4-carboxymuconolactone decarboxylase: pcaC (KUF55_17270); 3-oxoadipate enol-lactonase / 4-carboxymuconolactone decarboxylase: KUF55_17265.
- Carbamate <=> Carbamoyl phosphate. ATP + Carbamate <=> ADP + Carbamoyl phosphate (R01395, EC 6.3.5.5). Catalysed by carbamoyl-phosphate synthase large subunit: carB; carbamoyl-phosphate synthase small subunit: carA.
- D-Allose 6-phosphate <=> D-Allulose 6-phosphate (R09030, EC 5.3.1.6). Catalysed by ribose 5-phosphate isomerase B: KUF55_07755.
- L-Selenocysteine <=> L-Alanine + Hydrogen selenide. L-Selenocysteine + Reduced acceptor <=> Hydrogen selenide + L-Alanine + Acceptor (R03599, EC 4.4.1.16). Catalysed by cysteine desulfurase / selenocysteine lyase: KUF55_04100.
- Aminoacetone <=> Methylglyoxal. Aminoacetone + H2O + Oxygen <=> Methylglyoxal + Ammonia + Hydrogen peroxide (R02529, EC 1.4.3.21). Catalysed by primary-amine oxidase: KUF55_13940.
- Phylloquinone <=> Phylloquinol. Phylloquinone + NADH + H+ <=> Phylloquinol + NAD+ (R03816, EC 1.6.5.2). Catalysed by NAD(P)H dehydrogenase (quinone): KUF55_14695, KUF55_17275.
- Glutaminyl-tRNA <=> L-Glutamyl-tRNA(Gln). Glutaminyl-tRNA + L-Glutamate + Orthophosphate + ADP <=> L-Glutamyl-tRNA(Gln) + L-Glutamine + ATP + H2O (R03905, EC 6.3.5.7). Catalysed by aspartyl-tRNA(Asn)/glutamyl-tRNA(Gln) amidotransferase subunit A: gatA (KUF55_04285); aspartyl-tRNA(Asn)/glutamyl-tRNA(Gln) amidotransferase subunit B: gatB (KUF55_04290); aspartyl-tRNA(Asn)/glutamyl-tRNA(Gln) amidotransferase subunit C: gatC (KUF55_04280).
- 2-Hydroxyglutarate <=> 2-Hydroxyglutaryl-CoA. Acetyl-CoA + 2-Hydroxyglutarate <=> Acetate + 2-Hydroxyglutaryl-CoA (R04000, EC 2.8.3.12). Catalysed by glutaconate CoA-transferase, subunit A: KUF55_17785.
- 2-Methylbut-2-enoyl-CoA <=> (S)-2-Methylbutanoyl-CoA. (S)-2-Methylbutanoyl-CoA + Acceptor <=> 2-Methylbut-2-enoyl-CoA + Reduced acceptor (R03172, EC 1.3.8.5). Catalysed by short-chain 2-methylacyl-CoA dehydrogenase: KUF55_04830.
- 4-Hydroxyphenylethanol <=> 4-Hydroxyphenylacetaldehyde. 4-Hydroxyphenylethanol + NAD+ <=> 4-Hydroxyphenylacetaldehyde + NADH + H+ (R04304, EC 1.1.1.90). Catalysed by aryl-alcohol dehydrogenase: KUF55_01470.
- GM3 <=> Lactosylceramide. Lactosylceramide + N-Acetylneuraminate <=> GM3 + H2O (R03491, EC 3.2.1.18). Catalysed by sialidase-1: KUF55_01525, KUF55_08185.
- 3-(3-Hydroxyphenyl)propanoic acid <=> 3-(2,3-Dihydroxyphenyl)propanoate. 3-(3-Hydroxyphenyl)propanoic acid + Oxygen + NADH + H+ <=> 3-(2,3-Dihydroxyphenyl)propanoate + H2O + NAD+ (R06786, EC 1.14.13.127). Catalysed by 3-(3-hydroxy-phenyl)propionate hydroxylase: KUF55_16255, KUF55_16755.
- Phenylpropanoate <=> cis-3-(Carboxy-ethyl)-3,5-cyclo-hexadiene-1,2-diol. Phenylpropanoate + Oxygen + NADH + H+ <=> cis-3-(Carboxy-ethyl)-3,5-cyclo-hexadiene-1,2-diol + NAD+ (R06782, EC 1.14.12.19). Catalysed by 3-phenylpropionate/trans-cinnamate dioxygenase ferredoxin reductase component: KUF55_03575, KUF55_15170; 3-phenylpropionate/trans-cinnamate dioxygenase ferredoxin component: KUF55_15210.
- 5-Hydroxyindoleacetaldehyde <=> 5-Hydroxyindoleacetate. 5-Hydroxyindoleacetaldehyde + NAD+ + H2O <=> 5-Hydroxyindoleacetate + H+ + NADH (R04903, EC 1.2.1.3). Catalysed by aldehyde dehydrogenase (NAD+): KUF55_00250, KUF55_16575.
- L-Selenocysteine <=> L-Selenocystathionine. O-Phosphorylhomoserine + L-Selenocysteine <=> L-Selenocystathionine + Orthophosphate (R04944, EC 2.5.1.48). Catalysed by cystathionine gamma-synthase: KUF55_02130, KUF55_03475, KUF55_12640.
- L-Selenocystathionine <=> Selenohomocysteine. L-Selenocystathionine + H2O <=> Selenohomocysteine + Ammonia + Pyruvate (R04941, EC 4.4.1.13). Catalysed by cysteine-S-conjugate beta-lyase: KUF55_03340.
- Selenohomocysteine <=> L-Selenomethionine. Selenohomocysteine + 5-Methyltetrahydropteroyltri-L-glutamate <=> L-Selenomethionine + Tetrahydropteroyltri-L-glutamate (R09365, EC 2.1.1.14). Catalysed by 5-methyltetrahydropteroyltriglutamate--homocysteine methyltransferase: metE.
- L-Selenomethionine <=> Selenomethionyl-tRNA(Met). ATP + L-Selenomethionine + tRNA(Met) <=> AMP + Diphosphate + Selenomethionyl-tRNA(Met) (R04773, EC 6.1.1.10). Catalysed by methionyl-tRNA synthetase: metG (KUF55_10610).
- L-Selenocysteine <=> L-Selenocystathionine. O-Succinyl-L-homoserine + L-Selenocysteine <=> L-Selenocystathionine + Succinate (R04946, EC 2.5.1.48). Catalysed by cystathionine gamma-synthase: KUF55_02130, KUF55_03475, KUF55_12640.
- trans-3-Chloroacrylic acid <=> trans-3-Chloroallyl aldehyde. trans-3-Chloroallyl aldehyde + H2O <=> trans-3-Chloroacrylic acid + 2 H+ (R05237, EC 1.2.1.3). Catalysed by aldehyde dehydrogenase (NAD+): KUF55_00250, KUF55_16575.
- trans-3-Chloroallyl aldehyde <=> trans-3-Chloro-2-propene-1-ol. trans-3-Chloro-2-propene-1-ol + NAD+ <=> trans-3-Chloroallyl aldehyde + NADH + H+ (R05233, EC 1.1.1.1). Catalysed by alcohol dehydrogenase, propanol-preferring: KUF55_17085, adhP.
- cis-3-Chloroacrylic acid <=> cis-3-Chloroallyl aldehyde. cis-3-Chloroallyl aldehyde + H2O <=> cis-3-Chloroacrylic acid + 2 H+ (R05238, EC 1.2.1.3). Catalysed by aldehyde dehydrogenase (NAD+): KUF55_00250, KUF55_16575.
- cis-3-Chloroallyl aldehyde <=> cis-3-Chloro-2-propene-1-ol. cis-3-Chloro-2-propene-1-ol + NAD+ <=> cis-3-Chloroallyl aldehyde + NADH + H+ (R05234, EC 1.1.1.1). Catalysed by alcohol dehydrogenase, propanol-preferring: KUF55_17085, adhP.
- Chloroacetic acid <=> Chloroacetaldehyde. Chloroacetaldehyde + NAD+ + H2O <=> Chloroacetic acid + NADH + H+ (R05286, EC 1.2.1.3). Catalysed by aldehyde dehydrogenase (NAD+): KUF55_00250, KUF55_16575.
- 2-Chloromaleylacetate <=> 2-Maleylacetate. 2-Chloromaleylacetate + NADH <=> 2-Maleylacetate + NAD+ + Cl- (R05355, EC 1.3.1.32). Catalysed by maleylacetate reductase: KUF55_02755, KUF55_15775.
- 4-Chlorophenol <=> 4-Chlorocatechol. 4-Chlorophenol + Oxygen + NADPH + H+ <=> 4-Chlorocatechol + NADP+ + H2O (R05441, EC 1.14.13.20). Catalysed by 2,4-dichlorophenol 6-monooxygenase: KUF55_08570.
- 4-Chlorocatechol <=> 5-Chloro-2-hydroxymuconic semialdehyde. 4-Chlorocatechol + Oxygen <=> 5-Chloro-2-hydroxymuconic semialdehyde (R05406, EC 1.13.11.2). Catalysed by catechol 2,3-dioxygenase: KUF55_10240, KUF55_16235.
- D-Galactarate <=> 5-Dehydro-4-deoxy-D-glucarate. D-Galactarate <=> 5-Dehydro-4-deoxy-D-glucarate + H2O (R05608, EC 4.2.1.42). Catalysed by L-talarate/galactarate dehydratase: KUF55_16355.
- L-Allothreonine <=> Glycine. L-Allothreonine <=> Glycine + Acetaldehyde (R06171, EC 4.1.2.48). Catalysed by threonine aldolase: KUF55_07035.
- 4'-Hydroxyacetophenone <=> 4-Hydroxyphenyl acetate. 4'-Hydroxyacetophenone + NADPH + H+ + Oxygen <=> 4-Hydroxyphenyl acetate + NADP+ + H2O (R06892, EC 1.14.13.84). Catalysed by 4-hydroxyacetophenone monooxygenase: KUF55_15805, KUF55_16730.
- (R)-Lipoate <=> Lipoyl-AMP. ATP + (R)-Lipoate <=> Diphosphate + Lipoyl-AMP (R07770, EC 6.3.1.20). Catalysed by lipoate---protein ligase: KUF55_09690.
- 2-Fluorobenzoate <=> 2-Fluorocyclohexadiene-cis,cis-1,2-diol-1-carboxylate. 2-Fluorobenzoate + NADH + H+ + Oxygen <=> 2-Fluorocyclohexadiene-cis,cis-1,2-diol-1-carboxylate + NAD+ (R08100, EC 1.14.12.10). Catalysed by benzoate/toluate 1,2-dioxygenase subunit alpha: benA; benzoate/toluate 1,2-dioxygenase subunit beta: benB; benzoate/toluate 1,2-dioxygenase reductase component: KUF55_15620.
- 3-Fluorobenzoate <=> 5-Fluorocyclohexadiene-cis,cis-1,2-diol-1-carboxylate. 3-Fluorobenzoate + NADH + H+ + Oxygen <=> 5-Fluorocyclohexadiene-cis,cis-1,2-diol-1-carboxylate + NAD+ (R08109, EC 1.14.12.10). Catalysed by benzoate/toluate 1,2-dioxygenase subunit alpha: benA; benzoate/toluate 1,2-dioxygenase subunit beta: benB; benzoate/toluate 1,2-dioxygenase reductase component: KUF55_15620.
- 5-Fluorocyclohexadiene-cis,cis-1,2-diol-1-carboxylate <=> 4-Fluorocatechol. 5-Fluorocyclohexadiene-cis,cis-1,2-diol-1-carboxylate + NAD+ <=> 4-Fluorocatechol + NADH + CO2 + H+ (R08112, EC 1.3.1.25). Catalysed by dihydroxycyclohexadiene carboxylate dehydrogenase: KUF55_15625.
- 4-Fluorocatechol <=> 3-Fluoro-cis,cis-muconate. 4-Fluorocatechol + Oxygen <=> 3-Fluoro-cis,cis-muconate (R08115, EC 1.13.11.1). Catalysed by catechol 1,2-dioxygenase: catA.
- 4-Fluorobenzoate <=> 4-Fluorocyclohexadiene-cis,cis-1,2-diol-1-carboxylate. 4-Fluorobenzoate + NADH + H+ + Oxygen <=> 4-Fluorocyclohexadiene-cis,cis-1,2-diol-1-carboxylate + NAD+ (R08110, EC 1.14.12.10). Catalysed by benzoate/toluate 1,2-dioxygenase subunit alpha: benA; benzoate/toluate 1,2-dioxygenase subunit beta: benB; benzoate/toluate 1,2-dioxygenase reductase component: KUF55_15620.
- 4-Fluorocyclohexadiene-cis,cis-1,2-diol-1-carboxylate <=> 4-Fluorocatechol. 4-Fluorocyclohexadiene-cis,cis-1,2-diol-1-carboxylate + NAD+ <=> 4-Fluorocatechol + NADH + CO2 + H+ (R08113, EC 1.3.1.25). Catalysed by dihydroxycyclohexadiene carboxylate dehydrogenase: KUF55_15625.
- 1D-chiro-Inositol <=> 1-Keto-D-chiro-inositol. 1D-chiro-Inositol + NAD+ <=> 1-Keto-D-chiro-inositol + NADH + H+ (R09951, EC 1.1.1.369). Catalysed by myo-inositol 2-dehydrogenase / D-chiro-inositol 1-dehydrogenase: KUF55_02675, KUF55_02700, iolG, KUF55_02820.
- Linamarin <=> Acetone cyanohydrin. Linamarin + H2O <=> Acetone cyanohydrin + beta-D-Glucose (R10040, EC 3.2.1.21). Catalysed by beta-glucosidase: KUF55_05125; beta-glucosidase: KUF55_01955, KUF55_13560.
- (S)-2-Aminobutanoate <=> 2-Oxobutanoate. (S)-2-Aminobutanoate + 2-Oxoglutarate <=> 2-Oxobutanoate + L-Glutamate (R10991, EC 2.6.1.42). Catalysed by branched-chain amino acid aminotransferase: KUF55_10560.
- (R)-Lipoate <=> Enzyme N6-(lipoyl)lysine. ATP + (R)-Lipoate + [Lipoyl-carrier protein]-L-lysine <=> Protein N6-(lipoyl)lysine + AMP + Diphosphate (R11143, EC 6.3.1.20). Catalysed by lipoate---protein ligase: KUF55_09690.
- (R)-Lipoate <=> Lipoylprotein. ATP + (R)-Lipoate + Glycine cleavage system H <=> Lipoylprotein + AMP + Diphosphate (R12433, EC 6.3.1.20). Catalysed by lipoate---protein ligase: KUF55_09690.
- Dihydrolipoate <=> Dihydrolipoyl-AMP. ATP + Dihydrolipoate <=> Dihydrolipoyl-AMP + Diphosphate (R12434). Catalysed by lipoate---protein ligase: KUF55_09690.
- Daidzin <=> Daidzein. Daidzin + H2O <=> Daidzein + beta-D-Glucose (R13051, EC 3.2.1.21). Catalysed by beta-glucosidase: KUF55_05125; beta-glucosidase: KUF55_01955, KUF55_13560.
- Acyl-[acyl-carrier protein] + Malonyl-[acyl-carrier protein] <=> 3-Oxoacyl-[acyl-carrier protein] + CO2 + Acyl-carrier protein (R02768, EC 2.3.1.179). Catalysed by 3-oxoacyl-[acyl-carrier-protein] synthase II: fabF.

Other genes on the map:
- atpB (KUF55_11295): F0F1 ATP synthase subunit A [K02108]
- KUF55_11285: F0F1 ATP synthase subunit B [K02109]
- KUF55_11290: F0F1 ATP synthase subunit C [K02110]
- atpA (KUF55_11275): F0F1 ATP synthase subunit alpha [K02111; EC 7.1.2.2, 7.2.2.1]
- atpD (KUF55_11265): F0F1 ATP synthase subunit beta [K02112; EC 7.1.2.2, 7.2.2.1]
- KUF55_11280: F0F1 ATP synthase subunit delta [K02113]
- KUF55_11260: F0F1 ATP synthase subunit epsilon [K02114]
- KUF55_11270: F0F1 ATP synthase subunit gamma [K02115]
- ctaD (KUF55_08690): cytochrome c oxidase subunit I [K02274; EC 7.1.1.9]
- coxB (KUF55_08685): cytochrome c oxidase subunit II [K02275; EC 7.1.1.9]
- KUF55_08725: heme-copper oxidase subunit III [K02276; EC 7.1.1.9]
- KUF55_04265: glucosamine-6-phosphate deaminase [K02564; EC 3.5.99.6]
- KUF55_06570: penicillin-binding protein 2 [K03587; EC 3.4.16.4]
- KUF55_11365: transglycosylase domain-containing protein [K03814; EC 2.4.99.28]
- KUF55_17160: aromatic ring-hydroxylating dioxygenase subunit alpha [K03862; EC 1.14.13.82]
- KUF55_17155: PDR/VanB family oxidoreductase [K03863]
- KUF55_03755: FAD-dependent oxidoreductase [K03885; EC 1.6.5.9]
- KUF55_08720: c-type cytochrome [K03889; EC 7.1.1.8]
- KUF55_08715: Rieske (2Fe-2S) protein [K03890; EC 7.1.1.8]
- KUF55_08710: ubiquinol-cytochrome c reductase cytochrome b subunit [K03891; EC 7.1.1.8]
- KUF55_00125: penicillin-binding protein 2 [K05364]
- dacB (KUF55_00355): D-alanyl-D-alanine carboxypeptidase/D-alanyl-D-alanine-endopeptidase [K07259; EC 3.4.16.4, 3.4.21.-]
- KUF55_10885: D-alanyl-D-alanine carboxypeptidase family protein [K07260; EC 3.4.17.14]
- KUF55_11380: M15 family metallopeptidase [K07260; EC 3.4.17.14]
- KUF55_13655: M15 family metallopeptidase [K07260; EC 3.4.17.14]
- KUF55_08695: cytochrome c oxidase subunit 4 [K27109; EC 7.1.1.9]
- KUF55_17545: alpha-hydroxy-acid oxidizing protein [K29125; EC 1.1.5.15]

Modules complete in this genome:
- Valine/isoleucine biosynthesis, pyruvate => valine / 2-oxobutanoate => isoleucine (M00019)
- Serine biosynthesis, glycerate-3P => serine (M00020)
- Cysteine biosynthesis, serine => cysteine (M00021)
- Shikimate pathway, phosphoenolpyruvate + erythrose-4P => chorismate (M00022)
- Tetrahydrofolate biosynthesis, GTP => THF (M00126)
- C10-C20 isoprenoid biosynthesis, bacteria (M00364)
- C10-C20 isoprenoid biosynthesis, archaea (M00365)
- Histidine biosynthesis, PRPP => histidine (M00026)
- Ornithine biosynthesis, glutamate => ornithine (M00028)
- De novo purine biosynthesis, PRPP + glutamine => IMP (M00048)
- Adenine ribonucleotide biosynthesis, IMP => ADP,ATP (M00049)
- Guanine ribonucleotide biosynthesis, IMP => GDP,GTP (M00050)
- Pyrimidine ribonucleotide biosynthesis, UMP => UDP/UTP,CDP/CTP (M00052)
- Deoxyribonucleotide biosynthesis, ADP/GDP/CDP/UDP => dATP/dGTP/dCTP/dUTP (M00053)
- beta-Oxidation, acyl-CoA synthesis (M00086)
- C1-unit interconversion, prokaryotes (M00140)
- Succinate dehydrogenase, prokaryotes (M00149)
- Citrate cycle, first carbon oxidation, oxaloacetate => 2-oxoglutarate (M00010)
- Citrate cycle, second carbon oxidation, 2-oxoglutarate => oxaloacetate (M00011)
- Glyoxylate cycle (M00012)
- Glycolysis, core module involving three-carbon compounds (M00002)
- Gluconeogenesis, oxaloacetate => fructose-6P (M00003)
- Pentose phosphate pathway (Pentose phosphate cycle) (M00004)
- PRPP biosynthesis, ribose-5P => PRPP (M00005)
- Pentose phosphate pathway, oxidative phase, glucose-6P => ribulose-5P (M00006)
- Glycolysis (Embden-Meyerhof pathway), glucose => pyruvate (M00001)
- NAD biosynthesis, aspartate => quinolinate => NAD (M00115)
- Pentose phosphate pathway, non-oxidative phase, fructose-6P => ribose-5P (M00007)
- Citrate cycle (TCA cycle, Krebs cycle) (M00009)
- Proline biosynthesis, glutamate => proline (M00015)
- Lysine biosynthesis, succinyl-DAP pathway, aspartate => lysine (M00016)
- Methionine biosynthesis, aspartate => homoserine => methionine (M00017)
- Threonine biosynthesis, aspartate => homoserine => threonine (M00018)
- Coenzyme A biosynthesis, pantothenate => CoA (M00120)
- C5 isoprenoid biosynthesis, non-mevalonate pathway (M00096)
- Trans-cinnamate degradation, trans-cinnamate => acetyl-CoA (M00545)
- Cytochrome bc1 complex respiratory unit (M00151)
- Cytochrome c oxidase, prokaryotes (M00155)
- UDP-Glc biosynthesis, Glc => UDP-Glc (M00549)
- Galactonate degradation, De Ley-Doudoroff pathway, galactonate => glycerate-3P (M00552)
- Betaine biosynthesis, choline => betaine (M00555)
- Glycine cleavage system (M00621)
- UDP-Gal biosynthesis, Gal => UDP-Gal (M00554)
- Benzoate degradation, benzoate => catechol / methylbenzoate => methylcatechol (M00551)
- Isoleucine biosynthesis, threonine => 2-oxobutanoate => isoleucine (M00570)
- F-type ATPase, prokaryotes and chloroplasts (M00157)
- Leucine biosynthesis, 2-oxoisovalerate => 2-oxoisocaproate (M00432)
- Pyruvate oxidation, pyruvate => acetyl-CoA (M00307)
- Arginine biosynthesis, ornithine => arginine (M00844)
- Siroheme biosynthesis, glutamyl-tRNA => siroheme (M00846)
- Lipoic acid biosynthesis, plants and bacteria, octanoyl-ACP => dihydrolipoyl-E2/H (M00881)
- Pyrimidine deoxyribonucleotide biosynthesis, UDP => dTTP (M00938)
- Betaine degradation, bacteria, betaine => pyruvate (M00975)
- Staphylopine biosynthesis, L-histidine => staphylopine (M00949)
- Proline degradation, proline => glutamate (M00970)
- Guanine ribonucleotide degradation, GMP => Urate (M00959)
- UDP-GlcNAc biosynthesis, prokaryotes, Fru-6P => UDP-GlcNAc (M00909)
- Adenine ribonucleotide degradation, AMP => Urate (M00958)
- Pyridoxal phosphate biosynthesis, R5P + glyceraldehyde-3P + glutamine => pyridoxal-P (M00916)
- Thiamine salvage pathway, HMP/HET => TMP (M00899)
- UDP-MurNAc biosynthesis, Fru-6P => UDP-MurNAc (M00995)
- GDP-L-Fuc biosynthesis, GDP-Man => GDP-L-Fuc (M01016)
- UDP-ManNAcA biosynthesis, UDP-GlcNAc => UDP-ManNAcA (M01014)
- Methylcitrate cycle (M00982)
- GDP-Man biosynthesis, Fru-6P => GDP-Man (M01000)

Related pathways:
- Glycolysis / Gluconeogenesis; Citrate cycle (TCA cycle); Pentose phosphate pathway; Pentose and glucuronate interconversions; Fructose and mannose metabolism; Galactose metabolism; Ascorbate and aldarate metabolism; Fatty acid biosynthesis; Fatty acid degradation; Ubiquinone and other terpenoid-quinone biosynthesis; Oxidative phosphorylation; Arginine biosynthesis; Purine metabolism; Pyrimidine metabolism; Alanine, aspartate and glutamate metabolism; Glycine, serine and threonine metabolism; Monobactam biosynthesis; Cysteine and methionine metabolism; Valine, leucine and isoleucine degradation; Valine, leucine and isoleucine biosynthesis; Lysine biosynthesis; Lysine degradation; Arginine and proline metabolism; Carbapenem biosynthesis; Histidine metabolism; Tyrosine metabolism; Phenylalanine metabolism; Chlorocyclohexane and chlorobenzene degradation; Benzoate degradation; Fluorobenzoate degradation; Tryptophan metabolism; Phenylalanine, tyrosine and tryptophan biosynthesis; Novobiocin biosynthesis; beta-Alanine metabolism; Taurine and hypotaurine metabolism; Selenocompound metabolism; Cyanoamino acid metabolism; D-Amino acid metabolism; Glutathione metabolism; Starch and sucrose metabolism; Other glycan degradation; Other types of O-glycan biosynthesis; Mannose type O-glycan biosynthesis; Amino sugar and nucleotide sugar metabolism; Streptomycin biosynthesis; O-Antigen nucleotide sugar biosynthesis; O-Antigen repeat unit biosynthesis; Exopolysaccharide biosynthesis; Peptidoglycan biosynthesis; Teichoic acid biosynthesis; Glycerolipid metabolism; Inositol phosphate metabolism; Glycerophospholipid metabolism; alpha-Linolenic acid metabolism; Sphingolipid metabolism; Pyruvate metabolism; Dioxin degradation; Xylene degradation; Toluene degradation; Chloroalkane and chloroalkene degradation; Naphthalene degradation; Aminobenzoate degradation; Glyoxylate and dicarboxylate metabolism; Nitrotoluene degradation; Propanoate metabolism; Styrene degradation; Butanoate metabolism; C5-Branched dibasic acid metabolism; One carbon pool by folate; Methane metabolism; Carbon fixation by Calvin cycle; Other carbon fixation pathways; Thiamine metabolism; Riboflavin metabolism; Vitamin B6 metabolism; Nicotinate and nicotinamide metabolism; Pantothenate and CoA biosynthesis; Biotin metabolism; Lipoic acid metabolism; Folate biosynthesis; Porphyrin metabolism; Terpenoid backbone biosynthesis; Pinene, camphor and geraniol degradation; Nitrogen metabolism; Sulfur metabolism; Degradation of flavonoids; Steroid degradation; Biosynthesis of various antibiotics; Biosynthesis of various plant secondary metabolites; Biosynthesis of unsaturated fatty acids
